Pathway: Metabolic pathways - Danaus plexippus (monarch butterfly) (part 6 of 8)
KEGG pathway dpl01100
Organism: Danaus plexippus (monarch butterfly) (Eukaryotes > Animals > Insects > Lepidoptera)
Derived from the reference map by orthology, which does not show that the pathway is active here.

## Further reactions
* 3-Methyl-2-oxobutanoic acid <=> [Dihydrolipoyllysine-residue (2-methylpropanoyl)transferase] S-(2-methylpropanoyl)dihydrolipoyllysine. 3-Methyl-2-oxobutanoic acid + Enzyme N6-(lipoyl)lysine <=> [Dihydrolipoyllysine-residue (2-methylpropanoyl)transferase] S-(2-methylpropanoyl)dihydrolipoyllysine + CO2 (R01701, EC 1.2.4.4). Catalysed by 2-oxoisovalerate dehydrogenase E1 component subunit alpha: KGM_209984; 2-oxoisovalerate dehydrogenase E1 component subunit beta: KGM_201038.
* 2-Oxobutanoate <=> 2-(alpha-Hydroxypropyl)thiamine diphosphate. 2-Oxobutanoate + Thiamin diphosphate <=> 2-(alpha-Hydroxypropyl)thiamine diphosphate + CO2 (R10996, EC 1.2.4.4). Catalysed by 2-oxoisovalerate dehydrogenase E1 component subunit alpha: KGM_209984; 2-oxoisovalerate dehydrogenase E1 component subunit beta: KGM_201038.
* 2-(alpha-Hydroxypropyl)thiamine diphosphate <=> Enzyme N6-(S-propyldihydrolipoyl)lysine. 2-(alpha-Hydroxypropyl)thiamine diphosphate + Enzyme N6-(lipoyl)lysine <=> Enzyme N6-(S-propyldihydrolipoyl)lysine + Thiamin diphosphate (R10997, EC 1.2.4.4). Catalysed by 2-oxoisovalerate dehydrogenase E1 component subunit alpha: KGM_209984; 2-oxoisovalerate dehydrogenase E1 component subunit beta: KGM_201038.
* (S)-3-Methyl-2-oxopentanoic acid <=> [Dihydrolipoyllysine-residue (2-methylpropanoyl)transferase] S-(2-methylbutanoyl)dihydrolipoyllysine. (S)-3-Methyl-2-oxopentanoic acid + Enzyme N6-(lipoyl)lysine <=> [Dihydrolipoyllysine-residue (2-methylpropanoyl)transferase] S-(2-methylbutanoyl)dihydrolipoyllysine + CO2 (R04225, EC 1.2.4.4). Catalysed by 2-oxoisovalerate dehydrogenase E1 component subunit alpha: KGM_209984; 2-oxoisovalerate dehydrogenase E1 component subunit beta: KGM_201038.
* (S)-2-Methylbutanoyl-CoA <=> [Dihydrolipoyllysine-residue (2-methylpropanoyl)transferase] S-(2-methylbutanoyl)dihydrolipoyllysine. (S)-2-Methylbutanoyl-CoA + Enzyme N6-(dihydrolipoyl)lysine <=> CoA + [Dihydrolipoyllysine-residue (2-methylpropanoyl)transferase] S-(2-methylbutanoyl)dihydrolipoyllysine (R03174, EC 2.3.1.168). Catalysed by 2-oxoisovalerate dehydrogenase E2 component (dihydrolipoyl transacylase): KGM_215598.
* alpha-D-Glucose <=> D-Fructose (R00878, EC 5.3.1.5). Catalysed by xylose isomerase: KGM_210330.
* D-Fructose <=> D-Fructose 6-phosphate. ATP + D-Fructose <=> ADP + D-Fructose 6-phosphate (R00760, EC 2.7.1.1). Catalysed by hexokinase: KGM_209159.
* D-Fructose 1-phosphate <=> Glycerone phosphate. D-Fructose 1-phosphate <=> Glycerone phosphate + D-Glyceraldehyde (R02568, EC 4.1.2.13). Catalysed by fructose-bisphosphate aldolase, class I: KGM_206959, KGM_206961.
* alpha-D-Glucose <=> beta-D-Glucose (R01602, EC 5.1.3.3). Catalysed by aldose 1-epimerase: KGM_203290, KGM_213742.
* beta-D-Glucose <=> beta-D-Glucose 6-phosphate. ATP + beta-D-Glucose <=> ADP + beta-D-Glucose 6-phosphate (R01600, EC 2.7.1.1). Catalysed by hexokinase: KGM_209159.
* beta-D-Glucose <=> beta-D-Glucose 6-phosphate. beta-D-Glucose + ADP <=> beta-D-Glucose 6-phosphate + AMP (R09086, EC 2.7.1.147). Catalysed by ADP-dependent glucokinase: KGM_205451.
* alpha-D-Glucose 6-phosphate <=> alpha-D-Glucose. alpha-D-Glucose 6-phosphate + H2O <=> alpha-D-Glucose + Orthophosphate (R01788, EC 3.1.3.9). Catalysed by glucose-6-phosphatase: KGM_200011B.
* CMP <=> Cytidine. CMP + H2O <=> Cytidine + Orthophosphate (R00511, EC 3.1.3.5, 3.1.3.91). Catalysed by 5'-nucleotidase: KGM_209162; 7-methylguanosine nucleotidase: KGM_200718.
* Cytidine <=> Uridine. Cytidine + H2O <=> Uridine + Ammonia (R01878, EC 3.5.4.5). Catalysed by cytidine deaminase: KGM_209737.
* Malonate <=> Malonyl-CoA. ATP + Malonate + CoA <=> AMP + Diphosphate + Malonyl-CoA (R12300, EC 6.2.1.76, 6.2.1.-). Catalysed by malonyl-CoA/methylmalonyl-CoA synthetase: KGM_203551, KGM_203552, KGM_203553.
* Uracil <=> Pseudouridine 5'-phosphate. Uracil + D-Ribose 5-phosphate <=> Pseudouridine 5'-phosphate + H2O (R01055, EC 4.2.1.70). Catalysed by pseudouridylate synthase: KGM_208646.
* CMP <=> Cytidine. ATP + Cytidine <=> ADP + CMP (R00513, EC 2.7.1.48). Catalysed by uridine kinase: KGM_208830, KGM_210370.
* CMP <=> Cytidine. UTP + Cytidine <=> UDP + CMP (R00516). Catalysed by uridine kinase: KGM_208830, KGM_210370.
* CMP <=> Cytidine. GTP + Cytidine <=> GDP + CMP (R00517, EC 2.7.1.48). Catalysed by uridine kinase: KGM_208830, KGM_210370.
* CMP <=> Cytidine. dATP + Cytidine <=> dADP + CMP (R01548). Catalysed by uridine kinase: KGM_208830, KGM_210370.
* CMP <=> Cytidine. dGTP + Cytidine <=> dGDP + CMP (R02091). Catalysed by uridine kinase: KGM_208830, KGM_210370.
* CMP <=> Cytidine. dCTP + Cytidine <=> dCDP + CMP (R02371). Catalysed by uridine kinase: KGM_208830, KGM_210370.
* CMP <=> Cytidine. dUTP + Cytidine <=> dUDP + CMP (R02372). Catalysed by uridine kinase: KGM_208830, KGM_210370.
* CDP <=> CMP. ATP + CMP <=> ADP + CDP (R00512, EC 2.7.4.14). Catalysed by UMP-CMP kinase: KGM_202892.
* dUDP <=> dUMP. ATP + dUMP <=> ADP + dUDP (R02098, EC 2.7.4.9). Catalysed by dTMP kinase: KGM_200345.
* dUMP <=> dCMP. dCMP + H2O <=> dUMP + Ammonia (R01663, EC 3.5.4.12). Catalysed by dCMP deaminase: KGM_213777.
* D-Proline <=> 1-Pyrroline-2-carboxylate. D-Proline + Oxygen <=> 1-Pyrroline-2-carboxylate + Hydrogen peroxide (R02894, EC 1.4.3.3). Catalysed by D-amino-acid oxidase: KGM_215078.
* L-Serine <=> L-Cysteine. L-Serine + Hydrogen sulfide <=> L-Cysteine + H2O (R00891, EC 4.2.1.22). Catalysed by cystathionine beta-synthase: KGM_202278A, KGM_202279A.
* L-Serine <=> 5,10-Methylenetetrahydromethanopterin. L-Serine + 5,6,7,8-Tetrahydromethanopterin <=> 5,10-Methylenetetrahydromethanopterin + Glycine + H2O (R09099, EC 2.1.2.1). Catalysed by glycine hydroxymethyltransferase: KGM_205888.
* UDP-N-acetyl-alpha-D-glucosamine <=> Chitin. UDP-N-acetyl-alpha-D-glucosamine + Chitin <=> UDP + Chitin (R02335, EC 2.4.1.16). Catalysed by chitin synthase: KGM_211080, KGM_211082.
* Chitin <=> N-Acetyl-D-glucosamine. Chitin + H2O <=> N-Acetyl-D-glucosamine + Chitin (R01206, EC 3.2.1.14). Catalysed by chitinase: KGM_200835, KGM_205012, KGM_205078, KGM_206219, KGM_206237, KGM_214910, KGM_214915, KGM_215059A, KGM_215059B.
* Chitin <=> Chitobiose. Chitin + H2O <=> Chitobiose + Chitin (R02334, EC 3.2.1.14). Catalysed by chitinase: KGM_200835, KGM_205012, KGM_205078, KGM_206219, KGM_206237, KGM_214910, KGM_214915, KGM_215059A, KGM_215059B.
* Chitobiose <=> N-Acetyl-D-glucosamine. Chitobiose + H2O <=> 2 N-Acetyl-D-glucosamine (R00022, EC 3.2.1.52). Catalysed by hexosaminidase: KGM_202913, KGM_205116A, KGM_205116B, KGM_213576.
* Uroporphyrinogen I <=> Coproporphyrinogen I. Uroporphyrinogen I <=> Coproporphyrinogen I + 4 CO2 (R04972, EC 4.1.1.37). Catalysed by uroporphyrinogen decarboxylase: KGM_216005.
* Heme <=> Biliverdin. Heme + 3 [Reduced NADPH---hemoprotein reductase] + 3 Oxygen <=> Biliverdin + CO + Fe2+ + 3 [Oxidized NADPH---hemoprotein reductase] + 3 H2O (R00311, EC 1.14.14.18). Catalysed by heme oxygenase 2: KGM_210306.
* Heme <=> Cytochrome c. Cytochrome c <=> Apocytochrome c + Heme (R02480, EC 4.4.1.17). Catalysed by cytochrome c heme-lyase: KGM_207600.
* Heme <=> Heme O. Heme + H2O + trans,trans-Farnesyl diphosphate <=> Heme O + Diphosphate (R07411, EC 2.5.1.141). Catalysed by heme o synthase: KGM_200178.
* L-Proline <=> Hydroxyproline. L-Proline + 2-Oxoglutarate + Oxygen <=> Hydroxyproline + Succinate + CO2 (R01252, EC 1.14.11.2). Catalysed by prolyl 4-hydroxylase: KGM_214069.
* Hydroxyproline <=> L-1-Pyrroline-3-hydroxy-5-carboxylate. Hydroxyproline + NAD+ <=> L-1-Pyrroline-3-hydroxy-5-carboxylate + NADH + H+ (R03291, EC 1.5.1.2). Catalysed by pyrroline-5-carboxylate reductase: KGM_211586A, KGM_215437B.
* Hydroxyproline <=> L-1-Pyrroline-3-hydroxy-5-carboxylate. Hydroxyproline + NADP+ <=> L-1-Pyrroline-3-hydroxy-5-carboxylate + NADPH + H+ (R03293, EC 1.5.1.2). Catalysed by pyrroline-5-carboxylate reductase: KGM_211586A, KGM_215437B.
* alpha-D-Ribose 1-phosphate <=> D-Ribose 5-phosphate (R01057, EC 5.4.2.2, 5.4.2.7). Catalysed by phosphoglucomutase: KGM_209508; phosphoglucomutase / phosphopentomutase: KGM_202799.
* UMP <=> Uridine. UMP + H2O <=> Uridine + Orthophosphate (R00963, EC 3.1.3.5). Catalysed by 5'-nucleotidase: KGM_209162.
* UMP <=> Uridine. UTP + Uridine <=> UDP + UMP (R00967). Catalysed by uridine kinase: KGM_208830, KGM_210370.
* UMP <=> Uridine. GTP + Uridine <=> GDP + UMP (R00968, EC 2.7.1.48). Catalysed by uridine kinase: KGM_208830, KGM_210370.
* UMP <=> Uridine. ITP + Uridine <=> IDP + UMP (R00970). Catalysed by uridine kinase: KGM_208830, KGM_210370.
* UMP <=> Uridine. dGTP + Uridine <=> dGDP + UMP (R01880). Catalysed by uridine kinase: KGM_208830, KGM_210370.
* UMP <=> Uridine. dTTP + Uridine <=> dTDP + UMP (R02097). Catalysed by uridine kinase: KGM_208830, KGM_210370.
* UMP <=> Uridine. dCTP + Uridine <=> dCDP + UMP (R02327). Catalysed by uridine kinase: KGM_208830, KGM_210370.
* UMP <=> Uridine. dUTP + Uridine <=> dUDP + UMP (R02332). Catalysed by uridine kinase: KGM_208830, KGM_210370.
* Riboflavin <=> FMN. FMN + H2O <=> Riboflavin + Orthophosphate (R00548, EC 3.1.3.2). Catalysed by low molecular weight phosphotyrosine protein phosphatase: KGM_215700, KGM_215701; lysosomal acid phosphatase: KGM_212577.
* Thiamin diphosphate <=> Thiamin monophosphate. Thiamin diphosphate + H2O <=> Thiamin monophosphate + Orthophosphate (R00615, EC 3.6.1.15). Catalysed by nucleoside-triphosphatase: KGM_200282.
* Thiamin diphosphate <=> Thiamin triphosphate. Thiamin diphosphate + ADP <=> Thiamin triphosphate + AMP (R11319, EC 2.7.4.3). Catalysed by adenylate kinase: KGM_201435, KGM_201557, KGM_215594.
* 1-Phosphatidyl-D-myo-inositol <=> Inositol 1-phosphate. 1-Phosphatidyl-D-myo-inositol + H2O <=> Inositol 1-phosphate + 1,2-Diacyl-sn-glycerol (R03332, EC 3.1.4.11). Catalysed by phosphatidylinositol phospholipase C, gamma-1: KGM_207160; phosphatidylinositol phospholipase C, beta: KGM_212588.
* Inositol 1-phosphate <=> myo-Inositol. Inositol 1-phosphate + H2O <=> myo-Inositol + Orthophosphate (R01185, EC 3.1.3.25). Catalysed by myo-inositol-1(or 4)-monophosphatase: KGM_215056.
* myo-Inositol + CDP-diacylglycerol <=> 1-Phosphatidyl-D-myo-inositol. CDP-diacylglycerol + myo-Inositol <=> CMP + 1-Phosphatidyl-D-myo-inositol (R01802, EC 2.7.8.11). Catalysed by CDP-diacylglycerol--inositol 3-phosphatidyltransferase: KGM_201781.
* 1-Phosphatidyl-D-myo-inositol <=> 1-Phosphatidyl-1D-myo-inositol 3-phosphate. ATP + 1-Phosphatidyl-D-myo-inositol <=> ADP + 1-Phosphatidyl-1D-myo-inositol 3-phosphate (R03362, EC 2.7.1.137, 2.7.1.154). Catalysed by phosphatidylinositol 3-kinase: KGM_201093; phosphatidylinositol-4-phosphate 3-kinase: KGM_205166.
* 1-Phosphatidyl-D-myo-inositol <=> 1-Phosphatidyl-1D-myo-inositol 3-phosphate. 1-Phosphatidyl-1D-myo-inositol 3-phosphate + H2O <=> 1-Phosphatidyl-D-myo-inositol + Orthophosphate (R03363, EC 3.1.3.67). Catalysed by phosphatidylinositol-3,4,5-trisphosphate 3-phosphatase and dual-specificity protein phosphatase PTEN: KGM_201001.
* 1-Phosphatidyl-D-myo-inositol <=> 1-Phosphatidyl-1D-myo-inositol 4-phosphate. 1-Phosphatidyl-1D-myo-inositol 4-phosphate + H2O <=> 1-Phosphatidyl-D-myo-inositol + Orthophosphate (R11680, EC 3.1.3.-). Catalysed by phosphatidylinositol 4-phosphatase: KGM_216162; phosphatidylinositol 4-phosphatase: KGM_210020.
* 1-Phosphatidyl-1D-myo-inositol 4-phosphate <=> 1-Phosphatidyl-D-myo-inositol 4,5-bisphosphate. 1-Phosphatidyl-D-myo-inositol 4,5-bisphosphate + H2O <=> 1-Phosphatidyl-1D-myo-inositol 4-phosphate + Orthophosphate (R04404, EC 3.1.3.36). Catalysed by inositol polyphosphate 5-phosphatase INPP5B/F: KGM_201865; inositol polyphosphate 5-phosphatase INPP5E: KGM_203621; synaptojanin: KGM_208501.
* 1-Phosphatidyl-1D-myo-inositol 4-phosphate <=> 1-Phosphatidyl-1D-myo-inositol 3,4-bisphosphate. ATP + 1-Phosphatidyl-1D-myo-inositol 4-phosphate <=> ADP + 1-Phosphatidyl-1D-myo-inositol 3,4-bisphosphate (R05795, EC 2.7.1.154). Catalysed by phosphatidylinositol-4-phosphate 3-kinase: KGM_205166.
* (GlcN)1 (Ino(acyl)-P)1 (Man)3 (EtN)1 (P)1 <=> (GlcN)1 (Ino(acyl)-P)1 (Man)4 (EtN)1 (P)1. Dolichyl phosphate D-mannose + G00149 <=> Dolichyl phosphate + G00140 (R07129, EC 2.4.1.-). Catalysed by GPI mannosyltransferase 4: KGM_215698.
* (GlcN)1 (Ino(acyl)-P)1 (Man)4 (EtN)1 (P)1 <=> (GlcN)1 (Ino(acyl)-P)1 (Man)4 (EtN)2 (P)2. Phosphatidylethanolamine + G00140 <=> 1,2-Diacyl-sn-glycerol + G00141 (R05923, EC 2.7.-.-). Catalysed by GPI ethanolamine phosphate transferase 3 subunit O: KGM_214665.
* (GlcN)1 (Ino(acyl)-P)1 (Man)4 (EtN)2 (P)2 <=> (GlcN)1 (Ino(acyl)-P)1 (Man)4 (EtN)3 (P)3. Phosphatidylethanolamine + G00141 <=> 1,2-Diacyl-sn-glycerol + G00151 (R05924, EC 2.7.-.-). Catalysed by ethanolamine phosphate transferase 2 subunit G: KGM_211764.
* 2-Polyprenyl-6-methoxyphenol <=> 2-Polyprenyl-6-methoxy-1,4-benzoquinone. 2-Polyprenyl-6-methoxyphenol + Oxygen <=> 2-Polyprenyl-6-methoxy-1,4-benzoquinone + H2O (R08773, EC 1.14.13.-). Catalysed by 4-hydroxy-3-polyprenylbenzoate 5-hydroxylase / 2-methoxy-6-polyprenylphenol 4-hydroxylase: KGM_211239.
* 2-Polyprenyl-6-methoxy-1,4-benzoquinone <=> 2-Polyprenyl-3-methyl-6-methoxy-1,4-benzoquinone. 2-Polyprenyl-6-methoxy-1,4-benzoquinone + S-Adenosyl-L-methionine <=> 2-Polyprenyl-3-methyl-6-methoxy-1,4-benzoquinone + S-Adenosyl-L-homocysteine (R08774). Catalysed by 2-methoxy-6-polyprenyl-1,4-benzoquinol methylase: KGM_206818.
* L-Homocysteine <=> L-Methionine. S-Methyl-L-methionine + L-Homocysteine <=> 2 L-Methionine (R11063, EC 2.1.1.10). Catalysed by homocysteine S-methyltransferase: KGM_206538.
* Sucrose <=> D-Glucose + D-Fructose. Sucrose + H2O <=> D-Fructose + D-Glucose (R00801, EC 3.2.1.20). Catalysed by alpha-glucosidase: KGM_201306, KGM_201307, KGM_201308, KGM_201894; lysosomal alpha-glucosidase: KGM_204829, KGM_212394.
* alpha,alpha-Trehalose <=> D-Glucose. alpha,alpha-Trehalose + H2O <=> 2 D-Glucose (R00010, EC 3.2.1.28). Catalysed by alpha,alpha-trehalase: KGM_213645, KGM_215036, KGM_215037.
* UDP-glucose <=> alpha,alpha'-Trehalose 6-phosphate. UDP-glucose + alpha-D-Glucose 6-phosphate <=> UDP + alpha,alpha'-Trehalose 6-phosphate (R02737, EC 2.4.1.15). Catalysed by trehalose 6-phosphate synthase/phosphatase: KGM_212595.
* alpha,alpha'-Trehalose 6-phosphate <=> alpha,alpha-Trehalose. alpha,alpha'-Trehalose 6-phosphate + H2O <=> alpha,alpha-Trehalose + Orthophosphate (R02778, EC 3.1.3.12). Catalysed by trehalose 6-phosphate synthase/phosphatase: KGM_212595.
* UDP-glucuronate <=> D-Glucuronate. UDP-glucuronate + H2O <=> UDP + D-Glucuronate (R08615, EC 2.4.1.17). Catalysed by glucuronosyltransferase: KGM_200186, KGM_204212, KGM_204213, KGM_205682, KGM_205683, KGM_205722, KGM_205723, KGM_206437, KGM_206438, KGM_206678, KGM_206679, KGM_206680, KGM_207651, KGM_207652, KGM_209527, KGM_209528, KGM_209539, KGM_209772, KGM_209773, KGM_211312, KGM_211314, KGM_211510, KGM_211512, KGM_211520B, KGM_214629, KGM_214684, KGM_214685, KGM_214686A, KGM_214686B.
* D-Glucuronolactone <=> D-Glucarate. D-Glucuronolactone + NAD+ + 2 H2O <=> D-Glucarate + NADH + H+ (R02957, EC 1.2.1.3). Catalysed by aldehyde dehydrogenase (NAD+): KGM_201994A, KGM_201994B, KGM_208887, KGM_215931B; aldehyde dehydrogenase family 7 member A1: KGM_212105.
* L-Arabitol <=> L-Arabinose. L-Arabitol + NAD+ <=> L-Arabinose + NADH + H+ (R01758, EC 1.1.1.21). Catalysed by aldehyde reductase: KGM_215024.
* L-Arabitol <=> L-Arabinose. L-Arabitol + NADP+ <=> L-Arabinose + NADPH + H+ (R01759, EC 1.1.1.21). Catalysed by aldehyde reductase: KGM_215024.
* (GlcNAc)3 (Man)3 (Asn)1 <=> (GlcNAc)3 (LFuc)1 (Man)3 (Asn)1. GDP-L-fucose + G00014 <=> GDP + G10770 (R09319, EC 2.4.1.68). Catalysed by glycoprotein 6-alpha-L-fucosyltransferase: KGM_205454.
* (Gal)1 (GlcNAc)3 (LFuc)1 (Man)3 (Asn)1 <=> (Gal)1 (GlcNAc)2 (LFuc)1 (Man)3 (Asn)1. G13057 + H2O <=> N-Acetyl-D-glucosamine + G13058 (R09323, EC 3.2.1.52). Catalysed by hexosaminidase: KGM_210840, KGM_215551.
* (Gal)1 (GlcNAc)2 (LFuc)1 (Man)3 (Asn)1 <=> (Gal)1 (GlcNAc)2 (LFuc)2 (Man)3 (Asn)1. GDP-L-fucose + G13058 <=> GDP + G13059 (R09324, EC 2.4.1.-). Catalysed by alpha-1,3-fucosyltransferase: KGM_205387, KGM_205388A, KGM_205740, KGM_205741, KGM_208058A, KGM_213757, KGM_213761, KGM_213771, KGM_213773.
* (GlcNAc)3 (LFuc)1 (Man)3 (Asn)1 <=> (GlcNAc)3 (LFuc)2 (Man)3. GDP-L-fucose + G10770 <=> GDP + G05477 (R11318, EC 2.4.1.214). Catalysed by glycoprotein 3-alpha-L-fucosyltransferase: KGM_204991.
* (GlcNAc)3 (LFuc)2 (Man)3 <=> (GlcNAc)2 (LFuc)2 (Man)3 (Asn)1. G05477 + H2O <=> G10920 + N-Acetyl-D-glucosamine (R11317, EC 3.2.1.52). Catalysed by beta-hexosaminidase Fdl: KGM_212532, KGM_214324, KGM_214332.
* (GlcNAc)4 (Man)3 (Xyl)1 (Asn)1 <=> (GlcNAc)4 (LFuc)1 (Man)3 (Xyl)1 (Asn)1. GDP-L-fucose + G00179 <=> GDP + G13056 (R09318, EC 2.4.1.214). Catalysed by glycoprotein 3-alpha-L-fucosyltransferase: KGM_204991.
* Indole-3-acetaldehyde <=> Indole-3-acetate. Indole-3-acetaldehyde + NAD+ + H2O <=> Indole-3-acetate + NADH + H+ (R02678, EC 1.2.1.3). Catalysed by aldehyde dehydrogenase (NAD+): KGM_201994A, KGM_201994B, KGM_208887, KGM_215931B; aldehyde dehydrogenase family 7 member A1: KGM_212105.
* L-Formylkynurenine <=> Formylanthranilate. L-Formylkynurenine + H2O <=> Formylanthranilate + L-Alanine (R03936, EC 3.7.1.3). Catalysed by kynureninase: KGM_205599.
* Formylanthranilate <=> Anthranilate. Formylanthranilate + H2O <=> Formate + Anthranilate (R00988, EC 3.5.1.9). Catalysed by arylformamidase: KGM_213098.
* Anthranilate <=> L-Kynurenine. L-Kynurenine + H2O <=> Anthranilate + L-Alanine (R00987, EC 3.7.1.3). Catalysed by kynureninase: KGM_205599.
* L-Kynurenine <=> 4-(2-Aminophenyl)-2,4-dioxobutanoate. L-Kynurenine + 2-Oxoglutarate <=> 4-(2-Aminophenyl)-2,4-dioxobutanoate + L-Glutamate (R01956, EC 2.6.1.7). Catalysed by kynurenine---oxoglutarate transaminase / cysteine-S-conjugate beta-lyase / glutamine---phenylpyruvate transaminase: KGM_208814; kynurenine/2-aminoadipate aminotransferase: KGM_212650, KGM_212651, KGM_212652.
* 3-Hydroxyanthranilate <=> Cinnavalininate. 2 3-Hydroxyanthranilate + 4 Oxygen <=> Cinnavalininate + 2 Superoxide + 2 Hydrogen peroxide + 2 H+ (R02670, EC 1.11.1.6). Catalysed by catalase: KGM_202586, KGM_202587, KGM_209670, KGM_210052, KGM_210053.
* Nicotinate D-ribonucleotide <=> Nicotinate. Nicotinate D-ribonucleotide + Diphosphate + ADP + Orthophosphate <=> Nicotinate + 5-Phospho-alpha-D-ribose 1-diphosphate + ATP + H2O + H+ (R01724, EC 6.3.4.21). Catalysed by nicotinate phosphoribosyltransferase: KGM_215797.
* Nicotinate D-ribonucleotide <=> Nicotinate D-ribonucleoside. Nicotinate D-ribonucleotide + H2O <=> Nicotinate D-ribonucleoside + Orthophosphate (R03346, EC 3.1.3.5). Catalysed by 5'-nucleotidase: KGM_209162.
* Nicotinate D-ribonucleoside <=> Nicotinate. Nicotinate D-ribonucleoside + Orthophosphate <=> Nicotinate + alpha-D-Ribose 1-phosphate + H+ (R02295, EC 2.4.2.1). Catalysed by purine-nucleoside phosphorylase: KGM_211622.
* NAD+ <=> Nicotinamide. NAD+ + H2O <=> Nicotinamide + ADP-ribose (R00102, EC 3.2.2.6). Catalysed by NAD(+) hydrolase SARM1: KGM_208117.
* NAD+ <=> NADP+. ATP + NAD+ <=> ADP + NADP+ (R00104, EC 2.7.1.23). Catalysed by NAD+ kinase: KGM_210574, KGM_215492.
* NAD+ <=> Nicotinamide. NAD+ + Histone N6-acetyl-L-lysine + H2O <=> Nicotinamide + Histone-L-lysine + O-Acetyl-ADP-ribose + H+ (R10633, EC 2.3.1.286). Catalysed by NAD-dependent protein deacetylase sirtuin 2: KGM_204184; NAD-dependent protein deacetylase/lipoamidase sirtuin 4: KGM_206876; NAD-dependent protein deacetylase sirtuin 5: KGM_208880; NAD-dependent protein deacetylase sirtuin 6: KGM_205396; NAD-dependent protein deacetylase sirtuin 7: KGM_209390.
* NAD+ <=> Nicotinamide. NAD+ + Protein N6-acetyl-L-lysine + H2O <=> Nicotinamide + Protein lysine + O-Acetyl-ADP-ribose + H+ (R10634, EC 2.3.1.286). Catalysed by NAD-dependent protein deacetylase sirtuin 2: KGM_204184; NAD-dependent protein deacetylase/lipoamidase sirtuin 4: KGM_206876; NAD-dependent protein deacetylase sirtuin 5: KGM_208880; NAD-dependent protein deacetylase sirtuin 6: KGM_205396; NAD-dependent protein deacetylase sirtuin 7: KGM_209390.
* NAD+ <=> NADP+. NADPH + NAD+ + H+ <=> NADP+ + NADH + H+ (R13176, EC 7.1.1.1). Catalysed by proton-translocating NAD(P)+ transhydrogenase: KGM_204223.
* dGDP <=> dGTP. dGTP + Pyruvate <=> dGDP + Phosphoenolpyruvate (R01858, EC 2.7.1.40). Catalysed by pyruvate kinase: KGM_208875, KGM_208876, KGM_213656, KGM_215818.
* dGDP <=> dGMP. ATP + dGMP <=> ADP + dGDP (R02090, EC 2.7.4.8). Catalysed by guanylate kinase: KGM_203654.
* dCDP <=> dCMP. ATP + dCMP <=> ADP + dCDP (R01665, EC 2.7.4.14). Catalysed by UMP-CMP kinase: KGM_202892.
* Links Enzyme N6-(lipoyl)lysine + 4-Methyl-2-oxopentanoate and [Dihydrolipoyllysine-residue (2-methylpropanoyl)transferase] S-(3-methylbutanoyl)dihydrolipoyllysine. 4-Methyl-2-oxopentanoate + Enzyme N6-(lipoyl)lysine <=> [Dihydrolipoyllysine-residue (2-methylpropanoyl)transferase] S-(3-methylbutanoyl)dihydrolipoyllysine + CO2 (R01702, EC 1.2.4.4). Catalysed by 2-oxoisovalerate dehydrogenase E1 component subunit alpha: KGM_209984; 2-oxoisovalerate dehydrogenase E1 component subunit beta: KGM_201038.
* L-Arginine <=> N(omega)-Hydroxyarginine. L-Arginine + Oxygen + NADPH + H+ <=> N(omega)-Hydroxyarginine + NADP+ + H2O (R00558, EC 1.14.13.39). Catalysed by nitric-oxide synthase, brain: KGM_202094.
* N(omega)-Hydroxyarginine <=> Nitric oxide. NADPH + 2 N(omega)-Hydroxyarginine + 2 Oxygen + H+ <=> NADP+ + 2 Nitric oxide + 2 L-Citrulline + 2 H2O (R00111, EC 1.14.13.39). Catalysed by nitric-oxide synthase, brain: KGM_202094.
* 4-Aminobutanoate <=> Homocarnosine. Homocarnosine + H2O <=> 4-Aminobutanoate + L-Histidine (R01992, EC 3.4.13.18). Catalysed by cytosolic nonspecific dipeptidase: KGM_204431.
* D-Arginine <=> 5-Guanidino-2-oxopentanoate. D-Arginine + H2O + Oxygen <=> 5-Guanidino-2-oxopentanoate + Ammonia + Hydrogen peroxide (R02923, EC 1.4.3.3). Catalysed by D-amino-acid oxidase: KGM_215078.
* L-Citrulline <=> L-Arginine. 2 L-Arginine + 4 Oxygen + 3 NADPH + 3 H+ <=> 2 Nitric oxide + 2 L-Citrulline + 3 NADP+ + 4 H2O (R00557, EC 1.14.13.39). Catalysed by nitric-oxide synthase, brain: KGM_202094.
* Pyridoxal phosphate <=> Pyridoxamine phosphate. Pyridoxamine phosphate + H2O + Oxygen <=> Pyridoxal phosphate + Ammonia + Hydrogen peroxide (R00277, EC 1.4.3.5). Catalysed by pyridoxamine 5'-phosphate oxidase: KGM_209749, KGM_209750.
* Pyridoxamine phosphate <=> Pyridoxamine. ATP + Pyridoxamine <=> ADP + Pyridoxamine phosphate (R02493, EC 2.7.1.35). Catalysed by pyridoxine kinase: KGM_204544.
* Pyridoxamine phosphate <=> Pyridoxamine. Pyridoxamine + Orthophosphate <=> Pyridoxamine phosphate + H2O (R02494, EC 3.1.3.74). Catalysed by pyridoxal phosphate phosphatase PHOSPHO2: KGM_214459.
* D-Gluconic acid <=> D-Glucono-1,5-lactone. D-Glucono-1,5-lactone + H2O <=> D-Gluconic acid (R01519, EC 3.1.1.17). Catalysed by gluconolactonase: KGM_204686, KGM_209986.
* D-Glucono-1,5-lactone <=> D-Glucose. D-Glucose + Quinone <=> D-Glucono-1,5-lactone + Hydroquinone (R00305, EC 1.1.5.9). Catalysed by glucose 1-dehydrogenase (FAD, quinone): KGM_206908, KGM_212710.
* O-Phospho-L-serine <=> L-Cysteine. O-Phospho-L-serine + Hydrogen sulfide <=> L-Cysteine + Orthophosphate (R07274, EC 2.5.1.47). Catalysed by cysteine synthase: KGM_200776, KGM_200777.
* Tryptamine <=> Indole-3-acetaldehyde. Tryptamine + H2O + Oxygen <=> Indole-3-acetaldehyde + Ammonia + Hydrogen peroxide (R02173, EC 1.4.3.4). Catalysed by monoamine oxidase: KGM_206379.
* Androstenedione <=> 5alpha-Androstane-3,17-dione. 5alpha-Androstane-3,17-dione + NADP+ <=> Androstenedione + NADPH + H+ (R10242, EC 1.3.1.22). Catalysed by 3-oxo-5-alpha-steroid 4-dehydrogenase 3 / polyprenol reductase: KGM_202637.
* Androsterone <=> Androsterone glucuronide. Androsterone + UDP-glucuronate <=> Androsterone glucuronide + UDP (R02478, EC 2.4.1.17). Catalysed by glucuronosyltransferase: KGM_200186, KGM_204212, KGM_204213, KGM_205682, KGM_205683, KGM_205722, KGM_205723, KGM_206437, KGM_206438, KGM_206678, KGM_206679, KGM_206680, KGM_207651, KGM_207652, KGM_209527, KGM_209528, KGM_209539, KGM_209772, KGM_209773, KGM_211312, KGM_211314, KGM_211510, KGM_211512, KGM_211520B, KGM_214629, KGM_214684, KGM_214685, KGM_214686A, KGM_214686B.
* Estrone <=> Estradiol-17beta. Estradiol-17beta + NAD+ <=> Estrone + NADH + H+ (R02352, EC 1.1.1.62). Catalysed by 17beta-estradiol 17-dehydrogenase / very-long-chain 3-oxoacyl-CoA reductase: KGM_206943; 17beta-estradiol 17-dehydrogenase / 3alpha(17beta)-hydroxysteroid dehydrogenase (NAD+) / 3-oxoacyl-[acyl-carrier protein] reductase alpha subunit: KGM_213161.
* Estriol <=> 16alpha-Hydroxyestrone. Estriol + NAD+ <=> 16alpha-Hydroxyestrone + NADH + H+ (R04681, EC 1.1.1.62). Catalysed by 17beta-estradiol 17-dehydrogenase / very-long-chain 3-oxoacyl-CoA reductase: KGM_206943; 17beta-estradiol 17-dehydrogenase / 3alpha(17beta)-hydroxysteroid dehydrogenase (NAD+) / 3-oxoacyl-[acyl-carrier protein] reductase alpha subunit: KGM_213161.
* Estriol <=> 16alpha-Hydroxyestrone. Estriol + NADP+ <=> 16alpha-Hydroxyestrone + NADPH + H+ (R04682, EC 1.1.1.62). Catalysed by 17beta-estradiol 17-dehydrogenase / very-long-chain 3-oxoacyl-CoA reductase: KGM_206943; 17beta-estradiol 17-dehydrogenase / 3alpha(17beta)-hydroxysteroid dehydrogenase (NAD+) / 3-oxoacyl-[acyl-carrier protein] reductase alpha subunit: KGM_213161.
* Estrone <=> Estradiol-17beta. Estradiol-17beta + NADP+ <=> Estrone + NADPH + H+ (R02353, EC 1.1.1.62). Catalysed by 17beta-estradiol 17-dehydrogenase / very-long-chain 3-oxoacyl-CoA reductase: KGM_206943; 17beta-estradiol 17-dehydrogenase / 3alpha(17beta)-hydroxysteroid dehydrogenase (NAD+) / 3-oxoacyl-[acyl-carrier protein] reductase alpha subunit: KGM_213161.
* Thymidine <=> dTMP. ATP + Thymidine <=> ADP + dTMP (R01567, EC 2.7.1.145). Catalysed by deoxynucleoside kinase: KGM_201543, KGM_210835.
* Thymidine <=> dTMP. dTMP + H2O <=> Thymidine + Orthophosphate (R01569, EC 3.1.3.5, 3.1.3.89). Catalysed by 5'-nucleotidase: KGM_209162; 5'-deoxynucleotidase: KGM_203781.
* Biotin <=> Biotinyl-5'-AMP. ATP + Biotin <=> Diphosphate + Biotinyl-5'-AMP (R01074, EC 6.3.4.10, 6.3.4.11, 6.3.4.15, 6.3.4.9). Catalysed by biotin---protein ligase: KGM_204685.
* Biotinyl-5'-AMP <=> Holo-[carboxylase]. Biotinyl-5'-AMP + Apo-[carboxylase] <=> AMP + Holo-[carboxylase] (R05145, EC 6.3.4.10, 6.3.4.11, 6.3.4.15, 6.3.4.9). Catalysed by biotin---protein ligase: KGM_204685.
* HCO3- <=> CO2. HCO3- + H+ <=> CO2 + H2O (R10092, EC 4.2.1.1). Catalysed by carbonic anhydrase: KGM_201746, KGM_202063, KGM_209817, KGM_209845, KGM_210628; carbonic anhydrase: KGM_208711.
* Starch <=> Dextrin. Starch <=> Dextrin + Maltose (R02112, EC 3.2.1.1). Catalysed by alpha-amylase: KGM_200704, KGM_200705, KGM_214663A, KGM_214663B.
* Maltodextrin <=> Maltose. Maltodextrin + H2O <=> Maltose (R11262, EC 3.2.1.1). Catalysed by alpha-amylase: KGM_200704, KGM_200705, KGM_214663A, KGM_214663B.
* Maltose <=> D-Glucose. Maltose + H2O <=> 2 D-Glucose (R00028, EC 3.2.1.20). Catalysed by alpha-glucosidase: KGM_201306, KGM_201307, KGM_201308, KGM_201894; lysosomal alpha-glucosidase: KGM_204829, KGM_212394.
* S-Adenosyl-L-homocysteine <=> S-Adenosyl-L-methionine. S-Adenosyl-L-methionine + Glycine <=> S-Adenosyl-L-homocysteine + Sarcosine (R00367, EC 2.1.1.20). Catalysed by glycine N-methyltransferase: KGM_204745.
* 6-Pyruvoyltetrahydropterin <=> 6-Lactoyl-5,6,7,8-tetrahydropterin. 6-Lactoyl-5,6,7,8-tetrahydropterin + NADP+ <=> 6-Pyruvoyltetrahydropterin + NADPH + H+ (R04285, EC 1.1.1.184, 1.1.1.21). Catalysed by aldehyde reductase: KGM_215024; carbonyl reductase 1: KGM_201906, KGM_201907, KGM_203730, KGM_205942, KGM_211104.
* 6-Lactoyl-5,6,7,8-tetrahydropterin <=> Tetrahydrobiopterin. Tetrahydrobiopterin + NADP+ <=> 6-Lactoyl-5,6,7,8-tetrahydropterin + NADPH + H+ (R01813, EC 1.1.1.153). Catalysed by sepiapterin reductase: KGM_201017.
* Tetrahydrobiopterin <=> Dihydrobiopterin. Dihydrobiopterin + NADH + H+ <=> Tetrahydrobiopterin + NAD+ (R01793, EC 1.5.1.34). Catalysed by dihydropteridine reductase: KGM_214375.
* 7,8-Dihydrobiopterin <=> Sepiapterin. 7,8-Dihydrobiopterin + NADP+ <=> Sepiapterin + NADPH + H+ (R02975, EC 1.1.1.153, 1.1.1.184). Catalysed by sepiapterin reductase: KGM_201017; carbonyl reductase 1: KGM_201906, KGM_201907, KGM_203730, KGM_205942, KGM_211104.
* Tetrahydrobiopterin <=> Dihydrobiopterin. Dihydrobiopterin + NADPH + H+ <=> Tetrahydrobiopterin + NADP+ (R01794, EC 1.5.1.34). Catalysed by dihydropteridine reductase: KGM_214375.
* Tetrahydrobiopterin <=> 4a-Hydroxytetrahydrobiopterin. L-Phenylalanine + Tetrahydrobiopterin + Oxygen <=> L-Tyrosine + 4a-Hydroxytetrahydrobiopterin (R07211, EC 1.14.16.1). Catalysed by phenylalanine-4-hydroxylase: KGM_203007.
* 4a-Hydroxytetrahydrobiopterin <=> Dihydrobiopterin. 4a-Hydroxytetrahydrobiopterin <=> Dihydrobiopterin + H2O (R04734, EC 4.2.1.96). Catalysed by 4a-hydroxytetrahydrobiopterin dehydratase: KGM_202327.
* Tetrahydrobiopterin <=> 4a-Hydroxytetrahydrobiopterin. L-Tyrosine + Tetrahydrobiopterin + Oxygen <=> 3,4-Dihydroxy-L-phenylalanine + 4a-Hydroxytetrahydrobiopterin (R07212, EC 1.14.16.2). Catalysed by tyrosine 3-monooxygenase: KGM_206781.
* Tetrahydrobiopterin <=> 4a-Hydroxytetrahydrobiopterin. L-Tryptophan + Tetrahydrobiopterin + Oxygen <=> 5-Hydroxy-L-tryptophan + 4a-Hydroxytetrahydrobiopterin (R07213, EC 1.14.16.4). Catalysed by tryptophan 5-monooxygenase: KGM_207185.
* Tetrahydrobiopterin <=> 6-(1'-Hydroxy-2'-oxopropyl)-tetrahydropterin. Tetrahydrobiopterin + NADP+ <=> 6-(1'-Hydroxy-2'-oxopropyl)-tetrahydropterin + NADPH + H+ (R11764, EC 1.1.1.21). Catalysed by aldehyde reductase: KGM_215024.
* 6-(1'-Hydroxy-2'-oxopropyl)-tetrahydropterin <=> 6-Pyruvoyltetrahydropterin. 6-(1'-Hydroxy-2'-oxopropyl)-tetrahydropterin + NADP+ <=> 6-Pyruvoyltetrahydropterin + NADPH + H+ (R11763, EC 1.1.1.153). Catalysed by sepiapterin reductase: KGM_201017.
* N-Acetylneuraminate <=> N-Acetyl-D-mannosamine. N-Acetylneuraminate <=> N-Acetyl-D-mannosamine + Pyruvate (R01811, EC 4.1.3.3). Catalysed by N-acetylneuraminate lyase: KGM_202692.
* Tyramine <=> 4-Hydroxyphenylacetaldehyde. Tyramine + H2O + Oxygen <=> 4-Hydroxyphenylacetaldehyde + Ammonia + Hydrogen peroxide (R02382, EC 1.4.3.4). Catalysed by monoamine oxidase: KGM_206379.
* Very-long-chain acyl-CoA <=> Very-long-chain trans-2,3-dehydroacyl-CoA. Very-long-chain acyl-CoA + NADP+ <=> Very-long-chain trans-2,3-dehydroacyl-CoA + NADPH + H+ (R10828, EC 1.3.1.93). Catalysed by very-long-chain enoyl-CoA reductase: KGM_203700.
* Sphinganine <=> Sphinganine 1-phosphate. ATP + Sphinganine <=> ADP + Sphinganine 1-phosphate (R02976, EC 2.7.1.91). Catalysed by sphingosine kinase: KGM_212979B.
* Sphinganine 1-phosphate <=> Ethanolamine phosphate. Sphinganine 1-phosphate <=> Ethanolamine phosphate + Hexadecanal (R02464, EC 4.1.2.27). Catalysed by sphinganine-1-phosphate aldolase: KGM_209830, KGM_209831.
* Ethanolamine phosphate <=> Acetaldehyde. Ethanolamine phosphate + H2O <=> Acetaldehyde + Ammonia + Orthophosphate (R00748, EC 4.2.3.2). Catalysed by ethanolamine-phosphate phospho-lyase: KGM_208998.
* Sphinganine <=> Dihydroceramide. Dihydroceramide + H2O <=> Fatty acid + Sphinganine (R06518, EC 3.5.1.23). Catalysed by neutral ceramidase: KGM_202787, KGM_202788, KGM_202789B.
* Sphinganine <=> Sphinganine 1-phosphate. Sphinganine 1-phosphate + H2O <=> Sphinganine + Orthophosphate (R06520, EC 3.1.3.4). Catalysed by phospholipid phosphatase: KGM_200764, KGM_204644, KGM_204645, KGM_204646, KGM_214346, KGM_214348, KGM_214349; sphingosine-1-phosphate phosphatase 1: KGM_209451.
* Phytosphingosine <=> Phytoceramide. Phytoceramide + H2O <=> Fatty acid + Phytosphingosine (R06528, EC 3.5.1.23). Catalysed by neutral ceramidase: KGM_202787, KGM_202788, KGM_202789B.
* N-Acylsphingosine <=> Sphingosine. Acyl-CoA + Sphingosine <=> CoA + N-Acylsphingosine (R01496, EC 2.3.1.291). Catalysed by sphingoid base N-palmitoyltransferase: KGM_206860.
* Sphingosine <=> Sphingosine 1-phosphate. Sphingosine 1-phosphate + H2O <=> Sphingosine + Orthophosphate (R06521, EC 3.1.3.4). Catalysed by phospholipid phosphatase: KGM_200764, KGM_204644, KGM_204645, KGM_204646, KGM_214346, KGM_214348, KGM_214349; sphingosine-1-phosphate phosphatase 1: KGM_209451.
* N-Acylsphingosine <=> Glucosylceramide. Glucosylceramide + H2O <=> D-Glucose + N-Acylsphingosine (R01498, EC 3.2.1.45). Catalysed by glucosylceramidase: KGM_205617A, KGM_212694, KGM_212760, KGM_212893; non-lysosomal glucosylceramidase: KGM_214052, KGM_214053B.
